Gut microbiome atlas model msp_0337: D-Glutamine and D-glutamate metabolism
Organism: [Eubacterium] sp. 38 16 & CAG:146 (metagenomic species pangenome msp_0337)
4 reactions.
The model file names no subsystems; reactions are grouped by the subsystem or pathway that their identifiers have in BiGG, VMH, KEGG or MetaCyc, so a group may be only a fragment of its pathway.

reaction | equation | compartment | EC | gene rule | PMID
rxn00193: L-Glutamate racemase | L-Glutamate ⇌ D-Glutamate | cytosol | 5.1.1.3 | - | -
rxn02008: UDP-N-acetylmuramoyl-L-alanine:D-glutamate ligase(ADP-forming) | ATP + D-Glutamate + UDP-N-acetylmuramoyl-L-alanine → ADP + Phosphate + H+ + UDP-N-acetylmuramoyl-L-alanyl-D-glutamate | cytosol | 6.3.2.9 | - | -
rxn01153: D-Glutamine amidohydrolase | H2O + D-Glutamine → NH3 + D-Glutamate | cytosol | 3.5.1.2, 3.5.1.35, 3.5.1.38 | - | -
rxn02286: UDP-N-acetylmuramate:L-alanine ligase (ADP-forming) | ATP + L-Alanine + UDP-MurNAc → ADP + Phosphate + H+ + UDP-N-acetylmuramoyl-L-alanine | cytosol | 6.3.2.8 | - | -